Blautia_7 (cgj-tang/MAMBO_MCMC_run): Pentose and glucuronate interconversions
Organism: an organism or community that the file does not name
6 reactions and 6 genes.
The model file names no subsystems; reactions are grouped by the subsystem or pathway that their identifiers have in BiGG, VMH, KEGG or MetaCyc, so a group may be only a fragment of its pathway.

reaction | equation | compartment | EC | gene rule | PMID
ATP:D-xylulose 5-phosphotransferase | ATP + D-Lyxulose ⇌ ADP + D-Xylulose5-phosphate | cytosol_0 | 2.7.1.17 | (kb|g.2145.peg.869) or (kb|g.2145.peg.2352) | -
D-Galacturonate ketol-isomerase | D-Galacturonate ⇌ D-Tagaturonate | cytosol_0 | 5.3.1.12 | kb|g.2145.peg.1548 | -
D-mannonate hydro-lyase | D-Mannonate → H2O + 2-keto-3-deoxygluconate | cytosol_0 | 4.2.1.8 | kb|g.2145.peg.2516 | -
D-Mannonate:NAD+ 5-oxidoreductase | NAD + D-Mannonate ⇌ NADH + H+ + D-Fructuronate | cytosol_0 | 1.1.1.57 | kb|g.2145.peg.2731 | -
D-Glucuronate ketol-isomerase | Glucuronate ⇌ D-Fructuronate | cytosol_0 | 5.3.1.12 | kb|g.2145.peg.1548 | -
L-Arabitol:NADP+ 1-oxidoreductase | NADP + L-Lyxitol ⇌ NADPH + H+ + L-Arabinose | cytosol_0 | 1.1.1.21 | kb|g.2145.peg.605 | -